Pseudomonas (asaldivar93/cobra): genome-scale metabolic model of an organism or community that the file does not name
File Psas.xml in the GitHub repository asaldivar93/cobra.

The model has 1502 reactions, 1346 metabolites and 3111 genes. Metabolites by compartment: cytosol 1199, extracellular 96, periplasm 47, intramembrane 4.
The model file names no subsystems; reactions are grouped by the subsystem or pathway that their identifiers have in BiGG, VMH, KEGG or MetaCyc, so a group may be only a fragment of its pathway.

Subsystems (reactions, genes):
- Reactions with no subsystem: 1268, 2844
- Transport: 124, 275
- Exchange and demand reactions: 110, 0

Biomass reaction _BIOMASS_Psas: 0.727003 Amino_Acids + 0.727003 FAME + 0.727003 Phospholipids + 0.727003 Intracellular_Metabolites + 0.727003 Cofactors + 0.727003 Peptidoglycan + 0.727003 Cell_wall + 0.727003 RNA + 0.727003 DNA + 0.727003 Ectoine + 0.727003 Carbohydrates + 0.0063 ATP + 0.0063 H2O + 0.001 Nicotinamide adenine dinucleotide phosphate - reduced + 0.002 Nicotinamide adenine dinucleotide - reduced => biomass + 0.0063 ADP + 0.0063 Phosphate + 0.00773869 PROTON cy + 0.001 Nicotinamide adenine dinucleotide phosphate + 0.002 Nicotinamide adenine dinucleotide